Mada106 (Talon-Jost/SynCom): ascorbate recycling (cytosolic)
Organism: an organism or community that the file does not name
4 reactions and 2 genes.

reaction | equation | compartment | EC | gene rule | PMID
NADH:monodehydroascorbate oxidoreductase | 3 H+ + NADH + 2 Ascorbate radical -> NAD + 2 L-Ascorbate | cytosol | 1.6.5.4 | gnl_DSMZ_unitig_0_quiver_consensus_415319_414198 | -
L-Ascorbate:hydrogen-peroxide oxidoreductase | H2O2 + L-Ascorbate -> 2 H2O + Dehydroascorbate | cytosol | 1.11.1.11 | - | -
Glutathione:dehydroascorbate oxidoreductase | Oxidized glutathione + L-Ascorbate -> 2 GSH + Dehydroascorbate | cytosol | 1.8.5.1 | gnl_DSMZ_unitig_0_quiver_consensus_1321808_1322713 | -
rxn02280 | 2 H+ + 2 Ascorbate radical -> L-Ascorbate + Dehydroascorbate | cytosol | 1.11.1.11 | - | -